KBase model GCF_000318015.1: Methane metabolism
Organism: Bordetella bronchiseptica 253
4 reactions and 3 genes.
The model file names no subsystems; reactions are grouped by the subsystem or pathway that their identifiers have in BiGG, VMH, KEGG or MetaCyc, so a group may be only a fragment of its pathway.

- Phosphoenolpyruvate + Sulfite → (2R)-Phosphosulfolactate in the cytosol. (2R)-O-phospho-3-sulfolactate sulfo-lyase (EC 4.4.1.19), encoded by BN112_4807.
- H2O + D-fructose-1,6-bisphosphate → Phosphate + D-fructose-6-phosphate in the cytosol. D-Fructose-1,6-bisphosphate 1-phosphohydrolase (EC 3.1.3.11), encoded by BN112_1586.
- ATP + D-fructose-6-phosphate → ADP + H+ + D-fructose-1,6-bisphosphate in the cytosol. ATP:D-fructose-6-phosphate 1-phosphotransferase (EC 2.7.1.11), no gene assigned.
- D-fructose-1,6-bisphosphate ⇌ Glycerone-phosphate + Glyceraldehyde3-phosphate in the cytosol. D-fructose-1,6-bisphosphate D-glyceraldehyde-3-phosphate-lyase (glycerone-phosphate-forming) (EC 4.1.2.13), encoded by BN112_2051.